# Carbon fixation in photosynthetic organisms - Halomonas sp. H5
KEGG pathway hphz00710
Organism: Halomonas sp. H5 (Prokaryotes > Bacteria > other Gammaproteobacteria > Halomonas)
The steps and any description are KEGG's general ones. This genome's genes are matched to them by orthology.
Only part of this genome's gene assignments is listed here.
Class: Metabolism > Energy metabolism

## Reactions
- D-Glyceraldehyde 3-phosphate + Glycerone phosphate => D-Fructose 1,6-bisphosphate. D-Fructose 1,6-bisphosphate <=> Glycerone phosphate + D-Glyceraldehyde 3-phosphate (R01068, EC 4.1.2.13). Catalysed by fructose-bisphosphate aldolase, class II: fba (ACQ1W9_18520).
- D-Erythrose 4-phosphate + Glycerone phosphate => Sedoheptulose 1,7-bisphosphate. Sedoheptulose 1,7-bisphosphate <=> Glycerone phosphate + D-Erythrose 4-phosphate (R01829, EC 4.1.2.13). Catalysed by fructose-bisphosphate aldolase, class II: fba.
- D-Ribose 5-phosphate <=> D-Ribulose 5-phosphate (R01056, EC 5.3.1.6). Catalysed by ribose 5-phosphate isomerase A: rpiA (ACQ1W9_00090).
- Phosphoenolpyruvate => Oxaloacetate. Orthophosphate + Oxaloacetate <=> H2O + Phosphoenolpyruvate + CO2 (R00345, EC 4.1.1.31). Catalysed by phosphoenolpyruvate carboxylase: ppc (ACQ1W9_12160).
